Organism: Mus musculus
Category: Metabolite Pathway / Metabolic

## Description
A triglyceride (TG, triacylglycerol, TAG, or triacylglyceride) is an ester derived from glycerol and three fatty acids. Triglycerides are the main constituents of body fat in humans and other animals, as well as vegetable fat. They are also present in the blood to enable the bidirectional transference of adipose fat and blood glucose from the liver, and are a major component of human skin oils. (Wikipedia) De novo biosynthesis of triglycerides is also known as the phosphatidic acid pathway, and it is mainly associated with the liver and adipose tissue. All membrane-localized enzymes are coloured dark green in the image. First, dihydroxyacetone phosphate (or glycerone phosphate) from glycolysis is used by the cytosolic enzyme glycerol-3-phosphate dehydrogenase [NAD(+)] to synthesize sn-glycerol 3-phosphate. Second, the mitochondrial outer membrane enzyme glycerol-3-phosphate acyltransferase esterifies an acyl-group to the sn-1 position of sn-glycerol 3-phosphate to form 1-acyl-sn-glycerol 3-phosphate (lysophosphatidic acid or LPA). The next three steps are localized to the endoplasmic reticulum membrane. The enzyme 1-acyl-sn-glycerol-3-phosphate acyltransferase converts LPA into phosphatidic acid (1,2-diacyl-sn-glycerol 3-phosphate) by esterifying an acyl-group to the sn-2 position of the glycerol backbone. Next, magnesium-dependent phosphatidate phosphatase catalyzes the conversion of phosphatidic acid into diacylglycerol. Last, the enzyme diacylglycerol O-acyltransferase synthesizes triacylglycerol from diacylglycerol and a fatty acyl-CoA.

## Reactions among these elements
1. Dihydroxyacetone phosphate + NADH => Glycerol 3-phosphate + NAD; catalyst: Glycerol-3-phosphate dehydrogenase [NAD(+)], cytoplasmic (Gpd1)
2. Anteisoheneicosanoyl-CoA + Glycerol 3-phosphate => Coenzyme A + LysoPA(a-21:0/0:0); catalyst: Glycerol-3-phosphate acyltransferase (Gpam)
3. LysoPA(a-21:0/0:0) + Anteisopentacosanoyl-CoA => Coenzyme A + PA(a-21:0/a-25:0); catalyst: 1-Acyl-sn-glycerol-3-phosphate acyltransferase (Agpat2)
4. PA(a-21:0/a-25:0) + Water => DG(a-21:0/a-25:0/0:0) + Phosphate; catalyst: Phosphatidate phosphatase (Lpin1)
5. DG(a-21:0/a-25:0/0:0) + Octanoyl-CoA => TG(a-21:0/a-25:0/8:0) + Coenzyme A; catalyst: Diacylglycerol O-acyltransferase

## Proteins
Glycerol-3-phosphate dehydrogenase [NAD(+)], cytoplasmic (Gpd1, P13707)

## Metabolites
Anteisoheneicosanoyl-CoA; Anteisopentacosanoyl-CoA; Coenzyme A; DG(a-21:0/a-25:0/0:0); Dihydroxyacetone phosphate; Glycerol 3-phosphate; Hydrogen Ion; LysoPA(a-21:0/0:0); NAD; NADH; Octanoyl-CoA; PA(a-21:0/a-25:0); Phosphate; TG(a-21:0/a-25:0/8:0); Water

## References
PMID 3027100, PMID 3755721, PMID 3015943, PMID 1721057, PMID 16682971, PMID 16141072, PMID 9299423, PMID 14656967, PMID 15367102, PMID 11792863, PMID 11138012, PMID 9789033

Pathway: De Novo Triacylglycerol Biosynthesis TG(a-21:0/a-25:0/8:0) (SMP0146450)